One subsystem of BL7 (wtscott31/megasphaera-mjr8396c-gem), a genome-scale metabolic model of an organism or community that the file does not name: 4 reactions and 1 gene.

- Glucuronate <=> D-Fructuronate in the cytosol. D-glucuronate aldose-ketose-isomerase (EC 5.3.1.12), encoded by APHX01000098_1_5.
- beta-D-Glucuronic acid <=> D-Fructuronate in the cytosol. D-glucuronate aldose-ketose-isomerase (EC 5.3.1.12), encoded by APHX01000098_1_5.
- D-Galacturonate <=> D-Tagaturonate in the cytosol. D-Galacturonate aldose-ketose-isomerase (EC 5.3.1.12), encoded by APHX01000098_1_5.
- galacturonate <=> D-Tagaturonate in the cytosol. D-Galacturonate aldose-ketose-isomerase (EC 5.3.1.12), encoded by APHX01000098_1_5.

Subsystem: pectin degradation II